ModelinRefCondition_aicar_c (bgoli/cbmpy-dev): Nitrogen metabolism
Organism: an organism or community that the file does not name
5 reactions.
The model file names no subsystems; reactions are grouped by the subsystem or pathway that their identifiers have in BiGG, VMH, KEGG or MetaCyc, so a group may be only a fragment of its pathway.

1. ferredoxin-nitrate reductase, EC 1.7.7.2
   2 H+ + 2 Reduced ferredoxin + Nitrate -> H2O + 2 Oxidized ferredoxin + Nitric acid  (cytosol)

2. Ferredoxin-Nitrite Reductase, EC 1.7.7.1
   8 H+ + 6 Reduced ferredoxin + Nitric acid -> 2 H2O + Ammonium + 6 Oxidized ferredoxin  (cytosol)

3. Cyanate aminohydrolase, EC 4.2.1.104
   3 H+ + Bicarbonate + Cyanate -> 2 CO2 + Ammonium  (cytosol)

4. L-glutamate_ferredoxin oxidoreductase, EC 1.4.7.1
   2 H+ + 2-Oxoglutarate + L-Glutamine + 2 Reduced ferredoxin -> 2 L-Glutamate + 2 Oxidized ferredoxin  (cytosol)

5. glycine cleavage system, cytosol, EC 1.4.4.2, 1.8.1.4, 2.1.2.10
   NADH + CO2 + Ammonium + 5,10-Methylenetetrahydrofolate -> NAD+ + 5,6,7,8-Tetrahydrofolate + Glycine  (cytosol)